# Cardiolipin Biosynthesis CL(18:1(9Z)/20:2(11Z,14Z)/18:0/18:0) (SMP0292627)

Organism: Mus musculus
Category: Metabolite Pathway / Metabolic

## Summary
Cardiolipin (CL) is an important component of the inner mitochondrial membrane where it constitutes about 20% of the total lipid composition. It is essential for the optimal function of numerous enzymes that are involved in mitochondrial energy metabolism (Wikipedia). Cardiolipin biosynthesis occurs mainly in the mitochondria, but there also exists an alternative synthesis route for CDP-diacylglycerol that takes place in the endoplasmic reticulum. This second route may supplement this pathway. All membrane-localized enzymes are coloured dark green in the image. First, dihydroxyacetone phosphate (or glycerone phosphate) from glycolysis is used by the cytosolic enzyme glycerol-3-phosphate dehydrogenase [NAD(+)] to synthesize sn-glycerol 3-phosphate. Second, the mitochondrial outer membrane enzyme glycerol-3-phosphate acyltransferase esterifies an acyl-group to the sn-1 position of sn-glycerol 3-phosphate to form 1-acyl-sn-glycerol 3-phosphate (lysophosphatidic acid or LPA). Third, the enzyme 1-acyl-sn-glycerol-3-phosphate acyltransferase converts LPA into phosphatidic acid (PA or 1,2-diacyl-sn-glycerol 3-phosphate) by esterifying an acyl-group to the sn-2 position of the glycerol backbone. PA is then transferred to the inner mitochondrial membrane to continue cardiolipin synthesis. Fourth, magnesium-dependent phosphatidate cytidylyltransferase catalyzes the conversion of PA into CDP-diacylglycerol. Fifth, CDP-diacylglycerol--glycerol-3-phosphate 3-phosphatidyltransferase synthesizes phosphatidylglycerophosphate (PGP). Sixth, phosphatidylglycerophosphatase and protein-tyrosine phosphatase dephosphorylates PGP to form phosphatidylglycerol (PG). Last, cardiolipin synthase catalyzes the synthesis of cardiolipin by transferring a phosphatidyl group from a second CDP-diacylglycerol to PG. It requires a divalent metal cation cofactor.

## Reactions among these elements
1. Dihydroxyacetone phosphate + NADH => Glycerol 3-phosphate + NAD; enzyme: Glycerol-3-phosphate dehydrogenase [NAD(+)], cytoplasmic (Gpd1)
2. Oleoyl-CoA + Glycerol 3-phosphate => Coenzyme A + LysoPA(18:1(9Z)/0:0); enzyme: Glycerol-3-phosphate acyltransferase (Gpam), glycerol-3-phosphate acyltransferase
3. LysoPA(18:1(9Z)/0:0) + Eicosadienoyl-CoA => Coenzyme A + PA(18:1(9Z)/20:2(11Z,14Z)); enzyme: 1-Acyl-sn-glycerol-3-phosphate acyltransferase epsilon

## Proteins
Glycerol-3-phosphate dehydrogenase [NAD(+)], cytoplasmic (Gpd1, P13707); Glycerol-3-phosphate dehydrogenase [NAD(+)], cytoplasmic (Gpd1, Q5DTS5); 1-Acyl-sn-glycerol-3-phosphate acyltransferase epsilon (Agpat5, Q9D1E8); 1-acyl-sn-glycerol-3-phosphate acyltransferase epsilon (Agpat5, Q8CGN6); Phosphatidate cytidylyltransferase 2 (Cds2, Q99L43); Phosphatidate cytidylyltransferase 2 (Cds2, Q6NSU1); CDP-diacylglycerol--glycerol-3-phosphate 3-phosphatidyltransferase, mitochondrial (Pgs1, Q8BHF7); CDP-diacylglycerol--glycerol-3-phosphate 3-phosphatidyltransferase, mitochondrial (Pgs1, Q8R4R7); Phosphatidylglycerophosphatase and protein-tyrosine phosphatase 1 (Ptpmt1, Q66GT5); Phosphatidylglycerophosphatase and protein-tyrosine phosphatase 1 (Ptpmt1, Q9D622); Glycerol-3-phosphate acyltransferase; Cardiolipin synthase

## Genes in the diagram
Gpam, Crls1

## Metabolites
CDP-DG(18:0/18:0); Coenzyme A; Cytidine monophosphate; Cytidine triphosphate; Dihydroxyacetone phosphate; Eicosadienoyl-CoA; Glycerol 3-phosphate; Hydrogen Ion; LysoPA(18:1(9Z)/0:0); NAD; NADH; Oleoyl-CoA; PA(18:1(9Z)/20:2(11Z,14Z)); PG(16:0/16:0); Phosphate; Pyrophosphate; Water

## References
PMID 3027100, PMID 3755721, PMID 3015943, PMID 1721057, PMID 16682971, PMID 16141072